# Biosynthesis of secondary metabolites - Klebsiella sp. CTHL.F3a (part 1 of 3)
KEGG pathway klc01110
Organism: Klebsiella sp. CTHL.F3a (Prokaryotes > Bacteria > Enterobacteria > Klebsiella)
Projected from a reference pathway through KEGG orthologs, so not all of it need apply to this organism.
Class: Pathway map

Heme biosynthesis, plants and bacteria, glutamate => heme (module M00121, complete in this genome):
(1) L-Glutamate <=> L-Glutamyl-tRNA(Glu). tRNA(Glu) + L-Glutamate + ATP <=> L-Glutamyl-tRNA(Glu) + Diphosphate + AMP (R05578, EC 6.1.1.17). Catalysed by glutamyl-tRNA synthetase: gltX (K7H21_07760).
(2) L-Glutamyl-tRNA(Glu) <=> (S)-4-Amino-5-oxopentanoate. L-Glutamyl-tRNA(Glu) + NADPH + H+ <=> (S)-4-Amino-5-oxopentanoate + tRNA(Glu) + NADP+ (R04109, EC 1.2.1.70). Catalysed by glutamyl-tRNA reductase: hemA (K7H21_11250).
(3) (S)-4-Amino-5-oxopentanoate <=> 5-Aminolevulinate. 5-Aminolevulinate <=> (S)-4-Amino-5-oxopentanoate (R02272, EC 5.4.3.8). Catalysed by glutamate-1-semialdehyde 2,1-aminomutase: hemL (K7H21_23090).
(4) 5-Aminolevulinate <=> Porphobilinogen. 2 5-Aminolevulinate <=> Porphobilinogen + 2 H2O (R00036, EC 4.2.1.24). Catalysed by porphobilinogen synthase: hemB (K7H21_22165).
(5) Porphobilinogen <=> Hydroxymethylbilane. 4 Porphobilinogen + H2O <=> Hydroxymethylbilane + 4 Ammonia (R00084, EC 2.5.1.61). Catalysed by hydroxymethylbilane synthase: hemC (K7H21_26890).
(6) Hydroxymethylbilane <=> Uroporphyrinogen III. Hydroxymethylbilane <=> Uroporphyrinogen III + H2O (R03165, EC 4.2.1.75). Catalysed by uroporphyrinogen-III synthase: hemD (K7H21_26895).
(7) Uroporphyrinogen III <=> Coproporphyrinogen III. Uroporphyrinogen III <=> Coproporphyrinogen III + 4 CO2 (R03197, EC 4.1.1.37). Catalysed by uroporphyrinogen decarboxylase: hemE (K7H21_26475).
(8) Coproporphyrinogen III <=> Protoporphyrinogen IX. Coproporphyrinogen III + Oxygen <=> Protoporphyrinogen IX + 2 CO2 + 2 H2O (R03220, EC 1.3.3.3). Catalysed by coproporphyrinogen III oxidase: hemF (K7H21_07595). Alternatively: Coproporphyrinogen III + 2 S-Adenosyl-L-methionine <=> Protoporphyrinogen IX + 2 CO2 + 2 L-Methionine + 2 5'-Deoxyadenosine (R06895, EC 1.3.98.3). Catalysed by oxygen-independent coproporphyrinogen III oxidase: hemN (K7H21_27705).
(9) Protoporphyrinogen IX <=> Protoporphyrin. Protoporphyrinogen IX + 3 Quinone <=> Protoporphyrin + 3 Hydroquinone (R09489, EC 1.3.5.3). Catalysed by menaquinone-dependent protoporphyrinogen oxidase: hemG (K7H21_26645).
(10) Protoporphyrin <=> Heme. Protoporphyrin + Fe2+ <=> Heme + 2 H+ (R00310, EC 4.98.1.1). Catalysed by protoporphyrin/coproporphyrin ferrochelatase: hemH (K7H21_21440).

Valine/isoleucine biosynthesis, pyruvate => valine / 2-oxobutanoate => isoleucine (module M00019, complete in this genome):
(1) Pyruvate <=> (S)-2-Acetolactate. (S)-2-Acetolactate + CO2 <=> 2 Pyruvate (R00226, EC 2.2.1.6). Catalysed by acetolactate synthase I/II/III large subunit: ilvB (K7H21_00180), K7H21_04030, alsS (K7H21_11950), ilvI (K7H21_23530), ilvG (K7H21_27095); acetolactate synthase I/III small subunit: ilvN (K7H21_00185), ilvN (K7H21_23525); acetolactate synthase II small subunit: ilvM (K7H21_27090).
(2) (S)-2-Acetolactate <=> 3-Hydroxy-3-methyl-2-oxobutanoic acid (R05071, EC 1.1.1.86). Catalysed by ketol-acid reductoisomerase: ilvC (K7H21_27065).
(3) 3-Hydroxy-3-methyl-2-oxobutanoic acid <=> (R)-2,3-Dihydroxy-3-methylbutanoate. (R)-2,3-Dihydroxy-3-methylbutanoate + NADP+ <=> 3-Hydroxy-3-methyl-2-oxobutanoic acid + NADPH + H+ (R04440, EC 1.1.1.86). Catalysed by ketol-acid reductoisomerase: ilvC.
  Alternative to steps 2-3: (S)-2-Acetolactate => (R)-2,3-Dihydroxy-3-methylbutanoate. (R)-2,3-Dihydroxy-3-methylbutanoate + NADP+ <=> (S)-2-Acetolactate + NADPH + H+ (R04439, EC 1.1.1.86). Catalysed by ketol-acid reductoisomerase: ilvC.
(4) (R)-2,3-Dihydroxy-3-methylbutanoate <=> 3-Methyl-2-oxobutanoic acid. (R)-2,3-Dihydroxy-3-methylbutanoate <=> 3-Methyl-2-oxobutanoic acid + H2O (R04441, EC 4.2.1.9). Catalysed by dihydroxy-acid dehydratase: ilvD (K7H21_27080).
(5) 3-Methyl-2-oxobutanoic acid <=> L-Valine. L-Valine + 2-Oxoglutarate <=> 3-Methyl-2-oxobutanoic acid + L-Glutamate (R01214, EC 2.6.1.42). Catalysed by branched-chain amino acid aminotransferase: K7H21_27085.
(6) New starting compound: 2-Oxobutanoate <=> (S)-2-Aceto-2-hydroxybutanoate. Pyruvate + 2-Oxobutanoate <=> (S)-2-Aceto-2-hydroxybutanoate + CO2 (R08648, EC 2.2.1.6). Catalysed by acetolactate synthase I/II/III large subunit: ilvB, K7H21_04030, alsS, ilvI, ilvG; acetolactate synthase I/III small subunit: ilvN; acetolactate synthase II small subunit: ilvM.
(7) (S)-2-Aceto-2-hydroxybutanoate <=> (R)-3-Hydroxy-3-methyl-2-oxopentanoate (R05069, EC 1.1.1.86). Catalysed by ketol-acid reductoisomerase: ilvC.
(8) (R)-3-Hydroxy-3-methyl-2-oxopentanoate <=> (R)-2,3-Dihydroxy-3-methylpentanoate. (R)-2,3-Dihydroxy-3-methylpentanoate + NADP+ <=> (R)-3-Hydroxy-3-methyl-2-oxopentanoate + NADPH + H+ (R05068, EC 1.1.1.86). Catalysed by ketol-acid reductoisomerase: ilvC.
(9) (R)-2,3-Dihydroxy-3-methylpentanoate <=> (S)-3-Methyl-2-oxopentanoic acid. (R)-2,3-Dihydroxy-3-methylpentanoate <=> (S)-3-Methyl-2-oxopentanoic acid + H2O (R05070, EC 4.2.1.9). Catalysed by dihydroxy-acid dehydratase: ilvD.
(10) (S)-3-Methyl-2-oxopentanoic acid <=> L-Isoleucine. L-Isoleucine + 2-Oxoglutarate <=> (S)-3-Methyl-2-oxopentanoic acid + L-Glutamate (R02199, EC 2.6.1.42). Catalysed by branched-chain amino acid aminotransferase: K7H21_27085.

Histidine biosynthesis, PRPP => histidine (module M00026, complete in this genome):
(1) 5-Phospho-alpha-D-ribose 1-diphosphate <=> 1-(5-Phospho-D-ribosyl)-ATP. 1-(5-Phospho-D-ribosyl)-ATP + Diphosphate <=> ATP + 5-Phospho-alpha-D-ribose 1-diphosphate (R01071, EC 2.4.2.17). Catalysed by ATP phosphoribosyltransferase: hisG (K7H21_09475).
(2) 1-(5-Phospho-D-ribosyl)-ATP <=> Phosphoribosyl-AMP. 1-(5-Phospho-D-ribosyl)-ATP + H2O <=> Phosphoribosyl-AMP + Diphosphate (R04035, EC 3.6.1.31). Catalysed by phosphoribosyl-AMP cyclohydrolase / phosphoribosyl-ATP pyrophosphohydrolase: hisIE (K7H21_09440).
(3) Phosphoribosyl-AMP <=> 5-(5-Phospho-D-ribosylaminoformimino)-1-(5-phosphoribosyl)-imidazole-4-carboxamide. Phosphoribosyl-AMP + H2O <=> 5-(5-Phospho-D-ribosylaminoformimino)-1-(5-phosphoribosyl)-imidazole-4-carboxamide (R04037, EC 3.5.4.19). Catalysed by phosphoribosyl-AMP cyclohydrolase / phosphoribosyl-ATP pyrophosphohydrolase: hisIE.
(4) 5-(5-Phospho-D-ribosylaminoformimino)-1-(5-phosphoribosyl)-imidazole-4-carboxamide <=> N-(5'-Phospho-D-1'-ribulosylformimino)-5-amino-1-(5''-phospho-D-ribosyl)-4-imidazolecarboxamide (R04640, EC 5.3.1.16). Catalysed by phosphoribosylformimino-5-aminoimidazole carboxamide ribotide isomerase: hisA (K7H21_09450).
(5) N-(5'-Phospho-D-1'-ribulosylformimino)-5-amino-1-(5''-phospho-D-ribosyl)-4-imidazolecarboxamide <=> D-erythro-1-(Imidazol-4-yl)glycerol 3-phosphate. N-(5'-Phospho-D-1'-ribulosylformimino)-5-amino-1-(5''-phospho-D-ribosyl)-4-imidazolecarboxamide + L-Glutamine <=> D-erythro-1-(Imidazol-4-yl)glycerol 3-phosphate + 1-(5'-Phosphoribosyl)-5-amino-4-imidazolecarboxamide + L-Glutamate (R04558, EC 4.3.2.10). Catalysed by imidazole glycerol-phosphate synthase subunit HisF: hisF (K7H21_09445); imidazole glycerol-phosphate synthase subunit HisH: hisH (K7H21_09455).
(6) D-erythro-1-(Imidazol-4-yl)glycerol 3-phosphate <=> 3-(Imidazol-4-yl)-2-oxopropyl phosphate. D-erythro-1-(Imidazol-4-yl)glycerol 3-phosphate <=> 3-(Imidazol-4-yl)-2-oxopropyl phosphate + H2O (R03457, EC 4.2.1.19). Catalysed by imidazoleglycerol-phosphate dehydratase / histidinol-phosphatase: hisB (K7H21_09460).
(7) 3-(Imidazol-4-yl)-2-oxopropyl phosphate <=> L-Histidinol phosphate. L-Histidinol phosphate + 2-Oxoglutarate <=> 3-(Imidazol-4-yl)-2-oxopropyl phosphate + L-Glutamate (R03243, EC 2.6.1.9). Catalysed by histidinol-phosphate aminotransferase: hisC (K7H21_09465), K7H21_09945.
(8) L-Histidinol phosphate <=> L-Histidinol. L-Histidinol phosphate + H2O <=> L-Histidinol + Orthophosphate (R03013, EC 3.1.3.15). Catalysed by imidazoleglycerol-phosphate dehydratase / histidinol-phosphatase: hisB.
(9) L-Histidinol <=> L-Histidinal. L-Histidinol + NAD+ <=> L-Histidinal + NADH + H+ (R03012, EC 1.1.1.23). Catalysed by histidinol dehydrogenase: hisD (K7H21_09470).
(10) L-Histidinal <=> L-Histidine. L-Histidinal + H2O + NAD+ <=> L-Histidine + NADH + H+ (R01163, EC 1.1.1.23). Catalysed by histidinol dehydrogenase: hisD.

Riboflavin biosynthesis, plants and bacteria, GTP => riboflavin/FMN/FAD (module M00125, complete in this genome):
(1) GTP <=> 2,5-Diamino-6-(5-phospho-D-ribosylamino)pyrimidin-4(3H)-one. GTP + 4 H2O <=> Formate + 2,5-Diamino-6-(5-phospho-D-ribosylamino)pyrimidin-4(3H)-one + 2 Orthophosphate (R00425, EC 3.5.4.25). Catalysed by GTP cyclohydrolase II: ribA (K7H21_16125).
(2) 2,5-Diamino-6-(5-phospho-D-ribosylamino)pyrimidin-4(3H)-one <=> 5-Amino-6-(5'-phosphoribosylamino)uracil. 2,5-Diamino-6-(5-phospho-D-ribosylamino)pyrimidin-4(3H)-one + H2O <=> 5-Amino-6-(5'-phosphoribosylamino)uracil + Ammonia (R03459, EC 3.5.4.26). Catalysed by diaminohydroxyphosphoribosylaminopyrimidine deaminase / 5-amino-6-(5-phosphoribosylamino)uracil reductase: ribD (K7H21_21905).
(3) 5-Amino-6-(5'-phosphoribosylamino)uracil <=> 5-Amino-6-(5'-phospho-D-ribitylamino)uracil. 5-Amino-6-(5'-phospho-D-ribitylamino)uracil + NADP+ <=> 5-Amino-6-(5'-phosphoribosylamino)uracil + NADPH + H+ (R03458, EC 1.1.1.193). Catalysed by diaminohydroxyphosphoribosylaminopyrimidine deaminase / 5-amino-6-(5-phosphoribosylamino)uracil reductase: ribD.
(4) 5-Amino-6-(5'-phospho-D-ribitylamino)uracil <=> 5-Amino-6-(1-D-ribitylamino)uracil. 5-Amino-6-(5'-phospho-D-ribitylamino)uracil + H2O <=> 5-Amino-6-(1-D-ribitylamino)uracil + Orthophosphate (R07280, EC 3.1.3.104). Catalysed by FMN hydrolase / 5-amino-6-(5-phospho-D-ribitylamino)uracil phosphatase: K7H21_18535; FMN hydrolase / 5-amino-6-(5-phospho-D-ribitylamino)uracil phosphatase: yigB (K7H21_26835).
(5) New starting compound: D-Ribulose 5-phosphate <=> L-3,4-Dihydroxybutan-2-one 4-phosphate. D-Ribulose 5-phosphate <=> L-3,4-Dihydroxybutan-2-one 4-phosphate + Formate (R07281, EC 4.1.99.12). Catalysed by 3,4-dihydroxy 2-butanone 4-phosphate synthase: ribB (K7H21_03555).
(6) 5-Amino-6-(1-D-ribitylamino)uracil + L-3,4-Dihydroxybutan-2-one 4-phosphate <=> 6,7-Dimethyl-8-(D-ribityl)lumazine. 5-Amino-6-(1-D-ribitylamino)uracil + L-3,4-Dihydroxybutan-2-one 4-phosphate <=> 6,7-Dimethyl-8-(D-ribityl)lumazine + 2 H2O + Orthophosphate (R04457, EC 2.5.1.78). Catalysed by 6,7-dimethyl-8-ribityllumazine synthase: ribE (K7H21_21900).
(7) 6,7-Dimethyl-8-(D-ribityl)lumazine <=> Riboflavin. 2 6,7-Dimethyl-8-(D-ribityl)lumazine <=> Riboflavin + 5-Amino-6-(1-D-ribitylamino)uracil (R00066, EC 2.5.1.9). Catalysed by riboflavin synthase: K7H21_12365.
(8) Riboflavin <=> FMN. ATP + Riboflavin <=> ADP + FMN (R00549, EC 2.7.1.26). Catalysed by riboflavin kinase / FMN adenylyltransferase: ribF (K7H21_23875).
(9) FMN <=> FAD. ATP + FMN <=> Diphosphate + FAD (R00161, EC 2.7.7.2). Catalysed by riboflavin kinase / FMN adenylyltransferase: ribF.

Menaquinone biosynthesis, chorismate (+ polyprenyl-PP) => menaquinol (module M00116, complete in this genome):
(1) Chorismate <=> Isochorismate (R01717, EC 5.4.4.2). Catalysed by isochorismate synthase: entC (K7H21_20310); menaquinone-specific isochorismate synthase: menF (K7H21_08270).
(2) Isochorismate <=> 2-Succinyl-5-enolpyruvyl-6-hydroxy-3-cyclohexene-1-carboxylate. Isochorismate + 2-Oxoglutarate <=> 2-Succinyl-5-enolpyruvyl-6-hydroxy-3-cyclohexene-1-carboxylate + CO2 (R08165, EC 2.2.1.9). Catalysed by 2-succinyl-5-enolpyruvyl-6-hydroxy-3-cyclohexene-1-carboxylate synthase: menD (K7H21_08275).
(3) 2-Succinyl-5-enolpyruvyl-6-hydroxy-3-cyclohexene-1-carboxylate <=> (1R,6R)-6-Hydroxy-2-succinylcyclohexa-2,4-diene-1-carboxylate. 2-Succinyl-5-enolpyruvyl-6-hydroxy-3-cyclohexene-1-carboxylate <=> (1R,6R)-6-Hydroxy-2-succinylcyclohexa-2,4-diene-1-carboxylate + Pyruvate (R08166, EC 4.2.99.20). Catalysed by 2-succinyl-6-hydroxy-2,4-cyclohexadiene-1-carboxylate synthase: menH (K7H21_08280).
(4) (1R,6R)-6-Hydroxy-2-succinylcyclohexa-2,4-diene-1-carboxylate <=> 2-Succinylbenzoate. 2-Succinylbenzoate + H2O <=> (1R,6R)-6-Hydroxy-2-succinylcyclohexa-2,4-diene-1-carboxylate (R04031, EC 4.2.1.113). Catalysed by o-succinylbenzoate synthase: menC (K7H21_08290).
(5) 2-Succinylbenzoate <=> 2-Succinylbenzoyl-CoA. ATP + 2-Succinylbenzoate + CoA <=> AMP + Diphosphate + 2-Succinylbenzoyl-CoA (R04030, EC 6.2.1.26). Catalysed by o-succinylbenzoate---CoA ligase: menE (K7H21_08295).
(6) 2-Succinylbenzoyl-CoA <=> 1,4-Dihydroxy-2-naphthoyl-CoA. 2-Succinylbenzoyl-CoA <=> 1,4-Dihydroxy-2-naphthoyl-CoA + H2O (R07263, EC 4.1.3.36). Catalysed by naphthoate synthase: menB (K7H21_08285).
(7) 1,4-Dihydroxy-2-naphthoyl-CoA <=> 1,4-Dihydroxy-2-naphthoate. 1,4-Dihydroxy-2-naphthoyl-CoA + H2O <=> 1,4-Dihydroxy-2-naphthoate + CoA (R07262, EC 3.1.2.28). Catalysed by 1,4-dihydroxy-2-naphthoyl-CoA hydrolase: menI (K7H21_11650).
(8) 1,4-Dihydroxy-2-naphthoate + all-trans-Polyprenyl diphosphate <=> Demethylmenaquinol. all-trans-Polyprenyl diphosphate + 1,4-Dihydroxy-2-naphthoate <=> Demethylmenaquinol + Diphosphate + CO2 (R10757, EC 2.5.1.74). Catalysed by 1,4-dihydroxy-2-naphthoate polyprenyltransferase: menA (K7H21_27330).
(9) Demethylmenaquinol <=> Menaquinol. Demethylmenaquinol + S-Adenosyl-L-methionine <=> Menaquinol + S-Adenosyl-L-homocysteine (R09736, EC 2.1.1.163). Catalysed by demethylmenaquinone methyltransferase / 2-methoxy-6-polyprenyl-1,4-benzoquinol methylase: ubiE (K7H21_26725).

Ubiquinone biosynthesis, prokaryotes, chorismate (+ polyprenyl-PP) => ubiquinol (module M00117, complete in this genome):
(1) Chorismate <=> 4-Hydroxybenzoate. 4-Hydroxybenzoate + Pyruvate <=> Chorismate (R01302, EC 4.1.3.40). Catalysed by chorismate lyase: ubiC (K7H21_26120).
(2) 4-Hydroxybenzoate + all-trans-Polyprenyl diphosphate <=> 4-Hydroxy-3-polyprenylbenzoate. all-trans-Polyprenyl diphosphate + 4-Hydroxybenzoate <=> 4-Hydroxy-3-polyprenylbenzoate + Diphosphate (R05000, EC 2.5.1.39). Catalysed by 4-hydroxybenzoate polyprenyltransferase: ubiA (K7H21_26115).
(3) 4-Hydroxy-3-polyprenylbenzoate <=> 2-Polyprenylphenol. 2-Polyprenylphenol + CO2 <=> 4-Hydroxy-3-polyprenylbenzoate (R04985, EC 4.1.1.98). Catalysed by 4-hydroxy-3-polyprenylbenzoate decarboxylase: ubiD (K7H21_26685); flavin prenyltransferase: K7H21_05650, K7H21_08010.
(4) 2-Polyprenylphenol <=> 2-Polyprenyl-6-hydroxyphenol. 2-Polyprenylphenol + NADPH + H+ + Oxygen <=> 2-Polyprenyl-6-hydroxyphenol + NADP+ + H2O (R08768, EC 1.14.13.240). Catalysed by 2-polyprenylphenol 6-hydroxylase: ubiI (K7H21_04170).
(5) 2-Polyprenyl-6-hydroxyphenol <=> 2-Polyprenyl-6-methoxyphenol. 2-Polyprenyl-6-hydroxyphenol + S-Adenosyl-L-methionine <=> 2-Polyprenyl-6-methoxyphenol + S-Adenosyl-L-homocysteine (R08769, EC 2.1.1.222). Catalysed by 2-polyprenyl-6-hydroxyphenyl methylase / 3-demethylubiquinone-9 3-methyltransferase: ubiG (K7H21_08410).
(6) 2-Polyprenyl-6-methoxyphenol <=> 2-Methoxy-6-all-trans-polyprenyl-1,4-benzoquinol. 2-Polyprenyl-6-methoxyphenol + Oxygen <=> 2-Methoxy-6-all-trans-polyprenyl-1,4-benzoquinol + H2O (R12658, EC 1.14.13.-). Catalysed by 2-octaprenyl-6-methoxyphenol hydroxylase: ubiH (K7H21_04165).
(7) 2-Methoxy-6-all-trans-polyprenyl-1,4-benzoquinol <=> 5-Methoxy-2-methyl-3-(all-trans-polyprenyl)benzene-1,4-diol. S-Adenosyl-L-methionine + 2-Methoxy-6-all-trans-polyprenyl-1,4-benzoquinol <=> S-Adenosyl-L-homocysteine + 5-Methoxy-2-methyl-3-(all-trans-polyprenyl)benzene-1,4-diol (R09737, EC 2.1.1.201). Catalysed by demethylmenaquinone methyltransferase / 2-methoxy-6-polyprenyl-1,4-benzoquinol methylase: ubiE.
(8) 5-Methoxy-2-methyl-3-(all-trans-polyprenyl)benzene-1,4-diol <=> 3-Demethylubiquinol. 5-Methoxy-2-methyl-3-(all-trans-polyprenyl)benzene-1,4-diol + Reduced acceptor + Oxygen <=> 3-Demethylubiquinol + Acceptor + H2O (R12067, EC 1.14.99.60). Catalysed by 3-demethoxyubiquinol 3-hydroxylase: ubiF (K7H21_19925).
(9) 3-Demethylubiquinol <=> Ubiquinol. S-Adenosyl-L-methionine + 3-Demethylubiquinol <=> S-Adenosyl-L-homocysteine + Ubiquinol (R12657, EC 2.1.1.64). Catalysed by 2-polyprenyl-6-hydroxyphenyl methylase / 3-demethylubiquinone-9 3-methyltransferase: ubiG.

C5 isoprenoid biosynthesis, non-mevalonate pathway (module M00096, complete in this genome):
(1) D-Glyceraldehyde 3-phosphate + Pyruvate <=> 1-Deoxy-D-xylulose 5-phosphate. Pyruvate + D-Glyceraldehyde 3-phosphate <=> 1-Deoxy-D-xylulose 5-phosphate + CO2 (R05636, EC 2.2.1.7). Catalysed by 1-deoxy-D-xylulose-5-phosphate synthase: dxs (K7H21_21875).
(2) 1-Deoxy-D-xylulose 5-phosphate <=> 2-C-Methyl-D-erythritol 4-phosphate. 2-C-Methyl-D-erythritol 4-phosphate + NADP+ <=> 1-Deoxy-D-xylulose 5-phosphate + NADPH + H+ (R05688, EC 1.1.1.267). Catalysed by 1-deoxy-D-xylulose-5-phosphate reductoisomerase: ispC (K7H21_23005).
(3) 2-C-Methyl-D-erythritol 4-phosphate <=> 4-(Cytidine 5'-diphospho)-2-C-methyl-D-erythritol. 2-C-Methyl-D-erythritol 4-phosphate + CTP <=> 4-(Cytidine 5'-diphospho)-2-C-methyl-D-erythritol + Diphosphate (R05633, EC 2.7.7.60). Catalysed by 2-C-methyl-D-erythritol 4-phosphate cytidylyltransferase: ispD (K7H21_05595).
(4) 4-(Cytidine 5'-diphospho)-2-C-methyl-D-erythritol <=> 2-Phospho-4-(cytidine 5'-diphospho)-2-C-methyl-D-erythritol. 4-(Cytidine 5'-diphospho)-2-C-methyl-D-erythritol + ATP <=> 2-Phospho-4-(cytidine 5'-diphospho)-2-C-methyl-D-erythritol + ADP (R05634, EC 2.7.1.148). Catalysed by 4-diphosphocytidyl-2-C-methyl-D-erythritol kinase: ispE (K7H21_11240).
(5) 2-Phospho-4-(cytidine 5'-diphospho)-2-C-methyl-D-erythritol <=> 2-C-Methyl-D-erythritol 2,4-cyclodiphosphate. 2-Phospho-4-(cytidine 5'-diphospho)-2-C-methyl-D-erythritol <=> 2-C-Methyl-D-erythritol 2,4-cyclodiphosphate + CMP (R05637, EC 4.6.1.12). Catalysed by 2-C-methyl-D-erythritol 2,4-cyclodiphosphate synthase: ispF (K7H21_05600).
(6) 2-C-Methyl-D-erythritol 2,4-cyclodiphosphate <=> 1-Hydroxy-2-methyl-2-butenyl 4-diphosphate. 2-C-Methyl-D-erythritol 2,4-cyclodiphosphate + 2 Reduced ferredoxin <=> 1-Hydroxy-2-methyl-2-butenyl 4-diphosphate + H2O + 2 Oxidized ferredoxin (R08689, EC 1.17.7.1). Catalysed by (E)-4-hydroxy-3-methylbut-2-enyl-diphosphate synthase: ispG (K7H21_07235). Alternatively: 1-Hydroxy-2-methyl-2-butenyl 4-diphosphate + H2O + Oxidized flavodoxin <=> 2-C-Methyl-D-erythritol 2,4-cyclodiphosphate + Reduced flavodoxin (R10859, EC 1.17.7.3). Catalysed by (E)-4-hydroxy-3-methylbut-2-enyl-diphosphate synthase: ispG.
(7) 1-Hydroxy-2-methyl-2-butenyl 4-diphosphate <=> Isopentenyl diphosphate. 1-Hydroxy-2-methyl-2-butenyl 4-diphosphate + 2 Reduced ferredoxin + 2 H+ <=> Isopentenyl diphosphate + 2 Oxidized ferredoxin + H2O (R05884, EC 1.17.7.4). Catalysed by 4-hydroxy-3-methylbut-2-en-1-yl diphosphate reductase: ispH (K7H21_23855).
(8) Isopentenyl diphosphate <=> Dimethylallyl diphosphate (R01123, EC 5.3.3.2). Catalysed by isopentenyl-diphosphate Delta-isomerase: idi (K7H21_04300).

Siroheme biosynthesis, glutamyl-tRNA => siroheme (module M00846, complete in this genome):
(1) L-Glutamyl-tRNA(Glu) <=> (S)-4-Amino-5-oxopentanoate. Reaction R04109 (hemA), as in step 2 of module M00121.
(2) (S)-4-Amino-5-oxopentanoate <=> 5-Aminolevulinate. Reaction R02272 (hemL), as in step 3 of module M00121.
(3) 5-Aminolevulinate <=> Porphobilinogen. Reaction R00036 (hemB), as in step 4 of module M00121.
(4) Porphobilinogen <=> Hydroxymethylbilane. Reaction R00084 (hemC), as in step 5 of module M00121.
(5) Hydroxymethylbilane <=> Uroporphyrinogen III. Reaction R03165 (hemD), as in step 6 of module M00121.
(6) Uroporphyrinogen III <=> Precorrin 2. 2 S-Adenosyl-L-methionine + Uroporphyrinogen III <=> 2 S-Adenosyl-L-homocysteine + Precorrin 2 (R03194, EC 2.1.1.107). Catalysed by uroporphyrin-III C-methyltransferase / precorrin-2 dehydrogenase / sirohydrochlorin ferrochelatase: cysG (K7H21_01960), cysG (K7H21_05565); uroporphyrin-III C-methyltransferase: hemX (K7H21_26900).
(7) Precorrin 2 <=> Sirohydrochlorin. Precorrin 2 + NAD+ <=> Sirohydrochlorin + NADH + H+ (R03947, EC 1.3.1.76). Catalysed by uroporphyrin-III C-methyltransferase / precorrin-2 dehydrogenase / sirohydrochlorin ferrochelatase: cysG.
(8) Sirohydrochlorin <=> Siroheme. Siroheme + 2 H+ <=> Fe2+ + Sirohydrochlorin (R02864, EC 4.99.1.4). Catalysed by uroporphyrin-III C-methyltransferase / precorrin-2 dehydrogenase / sirohydrochlorin ferrochelatase: cysG.

Ubiquinone biosynthesis, O2-independent, prokaryotes, chorismate (+ polyprenyl-PP) => ubiquinol (module M00989, complete in this genome):
(1) Chorismate <=> 4-Hydroxybenzoate. Reaction R01302 (ubiC), as in step 1 of module M00117.
(2) 4-Hydroxybenzoate + all-trans-Polyprenyl diphosphate <=> 4-Hydroxy-3-polyprenylbenzoate. Reaction R05000 (ubiA), as in step 2 of module M00117.
(3) 4-Hydroxy-3-polyprenylbenzoate <=> 2-Polyprenylphenol. Reaction R04985 (ubiD, K7H21_05650, K7H21_08010), as in step 3 of module M00117.
(4) 2-Polyprenylphenol <=> 2-Polyprenyl-6-hydroxyphenol. 2-Polyprenylphenol + Prephenate + Acceptor <=> 2-Polyprenyl-6-hydroxyphenol + Phenylpyruvate + CO2 + Reduced acceptor (R13439, EC 1.97.1.15). Catalysed by 2-(all-trans-polyprenyl)phenol 6-hydroxylase (prephenate) UbiU: K7H21_03020; 2-(all-trans-polyprenyl)phenol 6-hydroxylase (prephenate) UbiV: K7H21_03015.
(5) 2-Polyprenyl-6-hydroxyphenol <=> 2-Polyprenyl-6-methoxyphenol. Reaction R08769 (ubiG), as in step 5 of module M00117.
(6) 2-Polyprenyl-6-methoxyphenol <=> 2-Methoxy-6-all-trans-polyprenyl-1,4-benzoquinol. 2-Polyprenyl-6-methoxyphenol + Prephenate + Acceptor <=> 2-Methoxy-6-all-trans-polyprenyl-1,4-benzoquinol + Phenylpyruvate + CO2 + Reduced acceptor (R13440, EC 1.97.1.15). Catalysed by 2-(all-trans-polyprenyl)phenol 6-hydroxylase (prephenate) UbiU: K7H21_03020; 2-(all-trans-polyprenyl)phenol 6-hydroxylase (prephenate) UbiV: K7H21_03015.
(7) 2-Methoxy-6-all-trans-polyprenyl-1,4-benzoquinol <=> 5-Methoxy-2-methyl-3-(all-trans-polyprenyl)benzene-1,4-diol. Reaction R09737 (ubiE), as in step 7 of module M00117.
(8) 5-Methoxy-2-methyl-3-(all-trans-polyprenyl)benzene-1,4-diol <=> 3-Demethylubiquinol. 5-Methoxy-2-methyl-3-(all-trans-polyprenyl)benzene-1,4-diol + Prephenate + Acceptor <=> 3-Demethylubiquinol + Phenylpyruvate + CO2 + Reduced acceptor (R13441, EC 1.97.1.15). Catalysed by 2-(all-trans-polyprenyl)phenol 6-hydroxylase (prephenate) UbiU: K7H21_03020; 2-(all-trans-polyprenyl)phenol 6-hydroxylase (prephenate) UbiV: K7H21_03015.
(9) 3-Demethylubiquinol <=> Ubiquinol. Reaction R12657 (ubiG), as in step 9 of module M00117.

Shikimate pathway, phosphoenolpyruvate + erythrose-4P => chorismate (module M00022, complete in this genome):
(1) Phosphoenolpyruvate + D-Erythrose 4-phosphate <=> 2-Dehydro-3-deoxy-D-arabino-heptonate 7-phosphate. Phosphoenolpyruvate + D-Erythrose 4-phosphate + H2O <=> 2-Dehydro-3-deoxy-D-arabino-heptonate 7-phosphate + Orthophosphate (R01826, EC 2.5.1.54). Catalysed by 3-deoxy-7-phosphoheptulonate synthase: aroF (K7H21_06815), aroH (K7H21_11620), aroG (K7H21_19405).
(2) 2-Dehydro-3-deoxy-D-arabino-heptonate 7-phosphate <=> 3-Dehydroquinate. 2-Dehydro-3-deoxy-D-arabino-heptonate 7-phosphate <=> 3-Dehydroquinate + Orthophosphate (R03083, EC 4.2.3.4). Catalysed by 3-dehydroquinate synthase: aroB (K7H21_01890).
(3) 3-Dehydroquinate <=> 3-Dehydroshikimate. 3-Dehydroquinate <=> 3-Dehydroshikimate + H2O (R03084, EC 4.2.1.10). Catalysed by 3-dehydroquinate dehydratase I: aroD (K7H21_23580).
(4) 3-Dehydroshikimate <=> Shikimate. Shikimate + NADP+ <=> 3-Dehydroshikimate + NADPH + H+ (R02413, EC 1.1.1.25). Catalysed by shikimate dehydrogenase: aroE (K7H21_02350), K7H21_26270.
(5) Shikimate <=> Shikimate 3-phosphate. ATP + Shikimate <=> ADP + Shikimate 3-phosphate (R02412, EC 2.7.1.71). Catalysed by shikimate kinase: K7H21_00385, aroK (K7H21_01885), aroL (K7H21_22070).
(6) Shikimate 3-phosphate <=> 5-O-(1-Carboxyvinyl)-3-phosphoshikimate. Phosphoenolpyruvate + Shikimate 3-phosphate <=> Orthophosphate + 5-O-(1-Carboxyvinyl)-3-phosphoshikimate (R03460, EC 2.5.1.19). Catalysed by 3-phosphoshikimate 1-carboxyvinyltransferase: aroA (K7H21_18125).
(7) 5-O-(1-Carboxyvinyl)-3-phosphoshikimate <=> Chorismate. 5-O-(1-Carboxyvinyl)-3-phosphoshikimate <=> Chorismate + Orthophosphate (R01714, EC 4.2.3.5). Catalysed by chorismate synthase: aroC (K7H21_07920).

Tryptophan biosynthesis, chorismate => tryptophan (module M00023, complete in this genome):
(1) Chorismate <=> Anthranilate. Chorismate + Ammonia <=> Anthranilate + Pyruvate + H2O (R00985, EC 4.1.3.27). Catalysed by anthranilate synthase component I: K7H21_16200; anthranilate synthase/phosphoribosyltransferase: trpD (K7H21_16205). Alternatively: Chorismate + L-Glutamine <=> Anthranilate + Pyruvate + L-Glutamate (R00986, EC 4.1.3.27). Catalysed by anthranilate synthase component I: K7H21_16200; anthranilate synthase/phosphoribosyltransferase: trpD.
(2) Anthranilate <=> N-(5-Phospho-D-ribosyl)anthranilate. N-(5-Phospho-D-ribosyl)anthranilate + Diphosphate <=> Anthranilate + 5-Phospho-alpha-D-ribose 1-diphosphate (R01073, EC 2.4.2.18). Catalysed by anthranilate synthase/phosphoribosyltransferase: trpD.
(3) N-(5-Phospho-D-ribosyl)anthranilate <=> 1-(2-Carboxyphenylamino)-1-deoxy-D-ribulose 5-phosphate (R03509, EC 5.3.1.24). Catalysed by indole-3-glycerol phosphate synthase / phosphoribosylanthranilate isomerase: trpCF (K7H21_16210).
(4) 1-(2-Carboxyphenylamino)-1-deoxy-D-ribulose 5-phosphate <=> Indoleglycerol phosphate. 1-(2-Carboxyphenylamino)-1-deoxy-D-ribulose 5-phosphate <=> Indoleglycerol phosphate + CO2 + H2O (R03508, EC 4.1.1.48). Catalysed by indole-3-glycerol phosphate synthase / phosphoribosylanthranilate isomerase: trpCF.
(5) Indoleglycerol phosphate <=> L-Tryptophan. L-Serine + Indoleglycerol phosphate <=> L-Tryptophan + D-Glyceraldehyde 3-phosphate + H2O (R02722, EC 4.2.1.20). Catalysed by tryptophan synthase alpha chain: trpA (K7H21_16220); tryptophan synthase beta chain: trpB (K7H21_16215).

Glyoxylate cycle (module M00012, complete in this genome):
(1) Acetyl-CoA + Oxaloacetate <=> Citrate. Citrate + CoA <=> Acetyl-CoA + H2O + Oxaloacetate (R00351, EC 2.3.3.1). Catalysed by citrate synthase: K7H21_09260, gltA (K7H21_19660).
(2) Citrate <=> cis-Aconitate. Citrate <=> cis-Aconitate + H2O (R01325, EC 4.2.1.3). Catalysed by aconitate hydratase 2 / 2-methylisocitrate dehydratase: acnB (K7H21_17635), acnB (K7H21_23320); aconitate hydratase A / 2-methylisocitrate dehydratase: acnA (K7H21_16130).
(3) cis-Aconitate <=> Isocitrate. Isocitrate <=> cis-Aconitate + H2O (R01900, EC 4.2.1.3). Catalysed by aconitate hydratase 2 / 2-methylisocitrate dehydratase: acnB; aconitate hydratase A / 2-methylisocitrate dehydratase: acnA.
(4) Isocitrate <=> Glyoxylate. Isocitrate <=> Succinate + Glyoxylate (R00479, EC 4.1.3.1). Catalysed by isocitrate/methylisocitrate lyase: aceA (K7H21_26315).
(5) Acetyl-CoA + Glyoxylate <=> (S)-Malate. (S)-Malate + CoA <=> Acetyl-CoA + H2O + Glyoxylate (R00472, EC 2.3.3.9). Catalysed by malate synthase: aceB (K7H21_26320).
(6) (S)-Malate <=> Oxaloacetate. (S)-Malate + NAD+ <=> Oxaloacetate + NADH + H+ (R00342, EC 1.1.1.37). Catalysed by malate dehydrogenase: mdh (K7H21_02555).

Threonine biosynthesis, aspartate => homoserine => threonine (module M00018, complete in this genome):
(1) L-Aspartate <=> 4-Phospho-L-aspartate. ATP + L-Aspartate <=> ADP + 4-Phospho-L-aspartate (R00480, EC 2.7.2.4). Catalysed by aspartate kinase: lysC (K7H21_26195); bifunctional aspartokinase / homoserine dehydrogenase 1: thrA (K7H21_23980); bifunctional aspartokinase / homoserine dehydrogenase 2: K7H21_27285.
(2) 4-Phospho-L-aspartate <=> L-Aspartate 4-semialdehyde. L-Aspartate 4-semialdehyde + Orthophosphate + NADP+ <=> 4-Phospho-L-aspartate + NADPH + H+ (R02291, EC 1.2.1.11). Catalysed by aspartate-semialdehyde dehydrogenase: asd (K7H21_01760).
(3) L-Aspartate 4-semialdehyde <=> L-Homoserine. L-Homoserine + NAD+ <=> L-Aspartate 4-semialdehyde + NADH + H+ (R01773, EC 1.1.1.3). Catalysed by bifunctional aspartokinase / homoserine dehydrogenase 1: thrA; bifunctional aspartokinase / homoserine dehydrogenase 2: K7H21_27285. Alternatively: L-Homoserine + NADP+ <=> L-Aspartate 4-semialdehyde + NADPH + H+ (R01775, EC 1.1.1.3). Catalysed by bifunctional aspartokinase / homoserine dehydrogenase 1: thrA; bifunctional aspartokinase / homoserine dehydrogenase 2: K7H21_27285.
(4) L-Homoserine <=> O-Phospho-L-homoserine. ATP + L-Homoserine <=> ADP + O-Phospho-L-homoserine (R01771, EC 2.7.1.39). Catalysed by homoserine kinase: thrB (K7H21_23975).
(5) O-Phospho-L-homoserine <=> L-Threonine. O-Phospho-L-homoserine + H2O <=> L-Threonine + Orthophosphate (R01466, EC 4.2.3.1). Catalysed by threonine synthase: thrC (K7H21_23970).

Trehalose biosynthesis, D-glucose-1P => trehalose (module M00565, complete in this genome):
(1) D-Glucose 1-phosphate <=> ADP-glucose. ATP + D-Glucose 1-phosphate <=> Diphosphate + ADP-glucose (R00948, EC 2.7.7.27). Catalysed by glucose-1-phosphate adenylyltransferase: glgC (K7H21_01775).
(2) ADP-glucose <=> Amylose. ADP-glucose + Amylose <=> ADP + Amylose (R02421, EC 2.4.1.21). Catalysed by starch synthase: glgA (K7H21_01780).
(3) Amylose <=> Starch (R02110, EC 2.4.1.18). Catalysed by 1,4-alpha-glucan branching enzyme: glgB (K7H21_01765).
(4) Starch <=> Maltodextrin. Starch + n H2O <=> (n+1) Maltodextrin (R11261, EC 3.2.1.68). Catalysed by isoamylase: glgX (K7H21_14180).
(5) Maltodextrin <=> 1-alpha-D-[(1->4)-alpha-D-Glucosyl](n-1)-alpha-D-glucopyranoside (R01824, EC 5.4.99.15). Catalysed by (1->4)-alpha-D-glucan 1-alpha-D-glucosylmutase: treY (K7H21_14175).
(6) 1-alpha-D-[(1->4)-alpha-D-Glucosyl](n-1)-alpha-D-glucopyranoside <=> alpha,alpha-Trehalose. 1-alpha-D-[(1->4)-alpha-D-Glucosyl](n-1)-alpha-D-glucopyranoside + H2O <=> alpha,alpha-Trehalose + Maltodextrin (R11256, EC 3.2.1.141). Catalysed by maltooligosyltrehalose trehalohydrolase: treZ (K7H21_14170).

Pantothenate biosynthesis, valine/L-aspartate => pantothenate (module M00119, complete in this genome):
(1) L-Valine <=> 3-Methyl-2-oxobutanoic acid. Reaction R01214 (K7H21_27085), as in step 5 of module M00019.
(2) 3-Methyl-2-oxobutanoic acid <=> 2-Dehydropantoate. 5,10-Methylenetetrahydrofolate + 3-Methyl-2-oxobutanoic acid + H2O <=> Tetrahydrofolate + 2-Dehydropantoate (R01226, EC 2.1.2.11). Catalysed by 3-methyl-2-oxobutanoate hydroxymethyltransferase: panB (K7H21_23235).
(3) 2-Dehydropantoate <=> (R)-Pantoate. (R)-Pantoate + NADP+ <=> 2-Dehydropantoate + NADPH + H+ (R02472, EC 1.1.1.169). Catalysed by 2-dehydropantoate 2-reductase: K7H21_07305, K7H21_14625, panE (K7H21_21850).
(4) New starting compound: L-Aspartate <=> beta-Alanine. L-Aspartate <=> beta-Alanine + CO2 (R00489, EC 4.1.1.11). Catalysed by aspartate 1-decarboxylase: panD (K7H21_23245).
(5) (R)-Pantoate + beta-Alanine <=> Pantothenate. ATP + (R)-Pantoate + beta-Alanine <=> AMP + Diphosphate + Pantothenate (R02473, EC 6.3.2.1). Catalysed by pantoate--beta-alanine ligase: panC (K7H21_23240).

Leucine biosynthesis, 2-oxoisovalerate => 2-oxoisocaproate (module M00432, complete in this genome):
(1) 3-Methyl-2-oxobutanoic acid + Acetyl-CoA <=> alpha-Isopropylmalate. alpha-Isopropylmalate + CoA <=> Acetyl-CoA + 3-Methyl-2-oxobutanoic acid + H2O (R01213, EC 2.3.3.13). Catalysed by 2-isopropylmalate synthase: leuA (K7H21_06160), leuA (K7H21_23545).
